Pathway: Cysteine and methionine metabolism - Taylorella equigenitalis ATCC 35865
KEGG pathway tea00270
Organism: Taylorella equigenitalis ATCC 35865 (Prokaryotes > Bacteria > Betaproteobacteria > Taylorella)
Projected from a reference pathway through KEGG orthologs, so not all of it need apply to this organism.
Class: Metabolism > Amino acid metabolism

Cysteine biosynthesis, serine => cysteine (module M00021, complete in this genome)
Step 1: L-Serine <=> O-Acetyl-L-serine. L-Serine + Acetyl-CoA <=> O-Acetyl-L-serine + CoA (R00586, EC 2.3.1.30). Catalysed by serine O-acetyltransferase: KUI_0205.
Step 2: O-Acetyl-L-serine + Hydrogen sulfide => L-Cysteine. O-Acetyl-L-serine + Hydrogen sulfide <=> L-Cysteine + Acetate (R00897, EC 2.5.1.47). Catalysed by cysteine synthase: KUI_0667.

Methionine biosynthesis, aspartate => homoserine => methionine (module M00017, partly present)
Step 1: L-Aspartate => 4-Phospho-L-aspartate. ATP + L-Aspartate <=> ADP + 4-Phospho-L-aspartate (R00480, EC 2.7.2.4). Catalysed by aspartate kinase: ask (KUI_0608).
Step 2: 4-Phospho-L-aspartate => L-Aspartate 4-semialdehyde. L-Aspartate 4-semialdehyde + Orthophosphate + NADP+ <=> 4-Phospho-L-aspartate + NADPH + H+ (R02291, EC 1.2.1.11). Catalysed by aspartate-semialdehyde dehydrogenase: asd (KUI_0875).
Step 3: L-Aspartate 4-semialdehyde <=> L-Homoserine. L-Homoserine + NAD+ <=> L-Aspartate 4-semialdehyde + NADH + H+ (R01773, EC 1.1.1.3). Catalysed by homoserine dehydrogenase: KUI_0716. Alternatively: L-Homoserine + NADP+ <=> L-Aspartate 4-semialdehyde + NADPH + H+ (R01775, EC 1.1.1.3). Catalysed by homoserine dehydrogenase: KUI_0716.
Step 4: L-Homoserine <=> O-Succinyl-L-homoserine. Succinyl-CoA + L-Homoserine <=> CoA + O-Succinyl-L-homoserine (R01777, EC 2.3.1.46). Catalysed by homoserine O-acetyltransferase/O-succinyltransferase: metX (KUI_1438).
Step 5: O-Succinyl-L-homoserine => L-Cystathionine. Reaction R03260. No gene is listed for this step.
Step 6: From the product of step 3: L-Homoserine => O-Phospho-L-homoserine. Reaction R01771. No gene is listed for this step.
Step 7: O-Phospho-L-homoserine => L-Cystathionine. Reaction R13363. No gene is listed for this step.
Step 8: L-Cystathionine => L-Homocysteine. Reaction R01286. No gene is listed for this step.
Step 9: L-Homocysteine => L-Methionine. 5-Methyltetrahydropteroyltri-L-glutamate + L-Homocysteine <=> Tetrahydropteroyltri-L-glutamate + L-Methionine (R04405, EC 2.1.1.14). Catalysed by 5-methyltetrahydropteroyltriglutamate--homocysteine methyltransferase: KUI_0338.

Methionine degradation (module M00035, partly present)
Step 1: L-Methionine => S-Adenosyl-L-methionine. Orthophosphate + Diphosphate + S-Adenosyl-L-methionine <=> ATP + L-Methionine + H2O (R00177, EC 2.5.1.6). Catalysed by S-adenosylmethionine synthetase: metK (KUI_1432).
Step 2: S-Adenosyl-L-methionine => S-Adenosyl-L-homocysteine. S-Adenosyl-L-methionine + DNA cytosine <=> S-Adenosyl-L-homocysteine + 5-Methylcytosine in DNA (R04858, EC 2.1.1.37). Catalysed by DNA (cytosine-5)-methyltransferase 1: KUI_0952, KUI_0954.
Step 3: S-Adenosyl-L-homocysteine => L-Homocysteine. S-Adenosyl-L-homocysteine + H2O <=> Adenosine + L-Homocysteine (R00192, EC 3.13.2.1). Catalysed by adenosylhomocysteinase: ahcY (KUI_1431).
Step 4: L-Serine + L-Homocysteine => L-Cystathionine. Reaction R01290. No gene is listed for this step.

Further reactions
S-Adenosylmethioninamine => 5'-Methylthioadenosine. S-Adenosylmethioninamine + Putrescine <=> 5'-Methylthioadenosine + Spermidine (R01920, EC 2.5.1.16). Catalysed by spermidine synthase: KUI_0830.
4-Methylthio-2-oxobutanoic acid => L-Methionine. 4-Methylthio-2-oxobutanoic acid + L-Glutamate <=> L-Methionine + 2-Oxoglutarate (R07396, EC 2.6.1.57). Catalysed by aromatic-amino-acid transaminase: tyrB (KUI_0857).
Methanethiol => L-Methionine. O-Acetyl-L-homoserine + Methanethiol <=> L-Methionine + Acetate (R00651, EC 2.5.1.49). Catalysed by O-acetylhomoserine (thiol)-lyase: KUI_0752.
L-Homoserine => O-Acetyl-L-homoserine. Acetyl-CoA + L-Homoserine <=> CoA + O-Acetyl-L-homoserine (R01776, EC 2.3.1.31). Catalysed by homoserine O-acetyltransferase/O-succinyltransferase: metX.
O-Acetyl-L-homoserine => L-Homocysteine. O-Acetyl-L-homoserine + Hydrogen sulfide <=> L-Homocysteine + Acetate (R01287, EC 2.5.1.49). Catalysed by O-acetylhomoserine (thiol)-lyase: KUI_0752.
O-Acetyl-L-homoserine => L-Homocysteine. O-Acetyl-L-homoserine + Thiosulfate + Thioredoxin + H+ <=> L-Homocysteine + Sulfite + Thioredoxin disulfide + Acetate (R02026). Catalysed by O-acetylhomoserine (thiol)-lyase: KUI_0752.
Mercaptopyruvate => Pyruvate. Mercaptopyruvate + Thioredoxin <=> Hydrogen sulfide + Pyruvate + Thioredoxin disulfide (R03105, EC 2.8.1.2). Catalysed by thiosulfate/3-mercaptopyruvate sulfurtransferase: KUI_1086.
L-Cysteine <=> D-Cysteine (R00903, EC 5.1.1.10). Catalysed by amino-acid racemase: KUI_0958.
O-Phospho-L-serine <=> 3-Phosphonooxypyruvate. O-Phospho-L-serine + 2-Oxoglutarate <=> 3-Phosphonooxypyruvate + L-Glutamate (R04173, EC 2.6.1.52). Catalysed by phosphoserine aminotransferase: serC (KUI_0558).
3-Phosphonooxypyruvate <=> 3-Phospho-D-glycerate. 3-Phospho-D-glycerate + NAD+ <=> 3-Phosphonooxypyruvate + NADH + H+ (R01513, EC 1.1.1.95). Catalysed by D-3-phosphoglycerate dehydrogenase / 2-oxoglutarate reductase: serA (KUI_1587).
O-Phospho-L-serine => L-Cysteine. O-Phospho-L-serine + Hydrogen sulfide <=> L-Cysteine + Orthophosphate (R07274, EC 2.5.1.47). Catalysed by cysteine synthase: KUI_0667.
(2R)-3-Sulfolactate <=> 3-Sulfopyruvate. (2R)-3-Sulfolactate + NAD+ <=> 3-Sulfopyruvate + NADH + H+ (R07136, EC 1.1.1.37). Catalysed by malate dehydrogenase: KUI_0978.

Modules complete in this genome
Cysteine biosynthesis, serine => cysteine (M00021)
